SRR9275141.asm1 (Gibbons-Lab/2021_microbiome_course_data): Nucleotides
Organism: an organism or community that the file does not name
3 reactions and 1 gene.
The model file names no subsystems; reactions are grouped by the subsystem or pathway that their identifiers have in BiGG, VMH, KEGG or MetaCyc, so a group may be only a fragment of its pathway.

1. Adenylate kinase (d form) (ADKd)
   DAMP + DATP <-> 2 DADP  (cytosol)
   Genes: k141_31_27

2. Adenylate kinase (CPK1)
   CMP + CTP <-> 2 CDP  (cytosol)
   Genes: k141_31_27

3. Adenylate kinase (CYTK2_1)
   CTP + DCMP <-> CDP + DCDP  (cytosol)
   Genes: k141_31_27